genericHuman2 (SysBioChalmers/LiverCellMetabolismSimulation): Androgen metabolism
Organism: Homo sapiens
31 reactions and 29 genes.

- H+ + NADPH + O2 + pregnenolone => 17alpha-hydroxypregnenolone + H2O + NADP+ in the endoplasmic reticulum. HMR_1945 (EC 1.14.99.9), encoded by CYP17A1. Closed in the default model.
- 17alpha-hydroxypregnenolone + H+ + NADPH + O2 => acetate + dehydroepiandrosterone + H2O + NADP+ in the endoplasmic reticulum. HMR_1960 (EC 1.14.99.-), encoded by CYP17A1 or BCO2. Closed in the default model.
- dehydroepiandrosterone + NAD+ => 5-androstene-3,17-dione + H+ + NADH in the endoplasmic reticulum. 3Beta-Hydroxy-Delta5-Steroid Dehydrogenase (EC 1.1.1.145), encoded by HSD3B1 or HSD3B2. Closed in the default model.
- 5-androstene-3,17-dione + H+ + NAD+ => 4-androstene-3,17-dione + NADH in the endoplasmic reticulum. Steroid Delta-Isomerase (EC 5.3.3.1), encoded by HSD3B1 or HSD3B2. Closed in the default model.
- 4-androstene-3,17-dione + H+ + NADPH => NADP+ + testosterone in the endoplasmic reticulum. HMR_1974 (EC 1.1.1.62, 1.1.1.64), encoded by HSD17B6 or HSD17B2 or ENSG00000099251 or HSD17B1 or ENSG00000112474 or HSD17B3 or HSD17B7 or HSD17B12 or AKR1C3 or HSD17B11 or HSD17B8 or ENSG00000225312 or ENSG00000228357 or ENSG00000228712 or ENSG00000232357.
- H+ + NADPH + testosterone => 5-alpha-dihydrotestosterone + NADP+ in the endoplasmic reticulum. HMR_1977 (EC 1.3.1.22), encoded by ENSG00000049319 or SRD5A3 or SRD5A1.
- 5-alpha-dihydrotestosterone + NADH => androstenediol + H+ + NAD+ in the endoplasmic reticulum. HMR_2024 (EC 1.1.1.145), encoded by HSD3B1 or HSD3B2. Closed in the default model.
- 4-androstene-3,17-dione + H+ + NADPH <=> 5alpha-androstane-3,17-dione + NADP+ in the endoplasmic reticulum. HMR_2015 (EC 1.3.1.22), encoded by ENSG00000049319 or SRD5A3 or SRD5A1.
- 5alpha-androstane-3,17-dione + H+ + NADH => androsterone + NAD+ in the endoplasmic reticulum. HMR_2017 (EC 1.1.1.209, 1.1.1.213, 1.1.1.50), encoded by AKR1C2 or AKR1C1 or AKR1C3 or AKR1C4.
- 5alpha-androstane-3,17-dione + H+ + NADPH => androsterone + NADP+ in the endoplasmic reticulum. HMR_2019 (EC 1.1.1.209, 1.1.1.213, 1.1.1.50), encoded by AKR1C2 or AKR1C1 or AKR1C3 or AKR1C4.
- androsterone sulfate + H2O => androsterone + sulfate in the cytosol. HMR_2020 (EC 3.1.6.2), encoded by STS. Closed in the default model.
- 5-alpha-dihydrotestosterone + sulfate <=> 5alpha-dihydrotestosterone-sulfate + H2O in the cytosol. HMR_2025 (EC 3.1.6.2), encoded by STS.
- H+ + NADPH + O2 + pregnenolone => 17alpha-hydroxypregnenolone + H2O + NADP+ in the cytosol. Steroid 17Alpha-Monooxygenase (EC 1.14.99.9), encoded by CYP17A1.
- 17alpha-hydroxypregnenolone + 2 H+ + 2 NADPH + O2 => acetaldehyde + dehydroepiandrosterone + 2 H2O + 2 NADP+ in the cytosol. 17Alpha-Hydroxypregnenolone Acetaldehyde-Lyase (EC 4.1.2.30), encoded by CYP17A1. Closed in the default model.
- dehydroepiandrosterone + NAD+ => 5-androstene-3,17-dione + H+ + NADH in the cytosol. 3Beta-Hydroxy-Delta5-Steroid Dehydrogenase (EC 1.1.1.145), encoded by HSD3B1 or HSD3B2. Closed in the default model.
- 5-androstene-3,17-dione + H+ + NAD+ => 4-androstene-3,17-dione + NADH in the cytosol. Steroid Delta-Isomerase (EC 5.3.3.1), encoded by HSD3B1 or HSD3B2. Closed in the default model.
- 4-androstene-3,17-dione + H+ + NADPH => NADP+ + testosterone in the cytosol. HMR_1973 (EC 1.1.1.62, 1.1.1.64), encoded by HSD17B6 or HSD17B2 or ENSG00000099251 or HSD17B1 or ENSG00000112474 or HSD17B3 or HSD17B7 or HSD17B12 or AKR1C3 or HSD17B11 or HSD17B8 or ENSG00000225312 or ENSG00000228357 or ENSG00000228712 or ENSG00000232357.
- H+ + NADPH + testosterone => 5-alpha-dihydrotestosterone + NADP+ in the cytosol. 3-Oxo-5Alpha-Steroid 4-Dehydrogenase (NADP+) (EC 1.3.1.22), encoded by ENSG00000049319 or SRD5A3 or SRD5A1.
- 5-alpha-dihydrotestosterone + H+ + NADPH => 5alpha-androstane-3alpha,17beta-diol + NADP+ in the cytosol. HMR_1978 (EC 1.1.1.50), encoded by AKR1C4. Closed in the default model.
- 5-alpha-dihydrotestosterone + NADH => androstenediol + H+ + NAD+ in the cytosol. HMR_2022 (EC 1.1.1.145), encoded by HSD3B1 or HSD3B2. Closed in the default model.
- 4-androstene-3,17-dione + H+ + NADPH <=> 5alpha-androstane-3,17-dione + NADP+ in the cytosol. Delta4-3-Oxosteroid 5Beta-Reductase (EC 1.3.1.3, 1.3.99.6), encoded by AKR1D1.
- 5alpha-androstane-3,17-dione + H+ + NADH => androsterone + NAD+ in the cytosol. 3 (Or 17)Alpha-Hydroxysteroid Dehydrogenase (EC 1.1.1.209, 1.1.1.213, 1.1.1.50), encoded by AKR1C2 or AKR1C1 or AKR1C3 or AKR1C4.
- 5alpha-androstane-3,17-dione + H+ + NADPH => androsterone + NADP+ in the cytosol. 3 (Or 17)Alpha-Hydroxysteroid Dehydrogenase (EC 1.1.1.209, 1.1.1.213, 1.1.1.50), encoded by AKR1C2 or AKR1C1 or AKR1C3 or AKR1C4.
- dehydroepiandrosterone + PAPS => dehydroepiandrosterone sulfate + PAP in the cytosol. HMR_1969 (EC 2.8.2.4), encoded by SULT1E1. Closed in the default model.
- 17alpha-hydroxypregnenolone + H+ + NADPH + O2 => acetate + dehydroepiandrosterone + H2O + NADP+ in the cytosol. HMR_1959 (EC 1.14.99.-), encoded by CYP17A1 or BCO2. Closed in the default model.
- 17alpha-hydroxypregnenolone + PAPS => 17alpha-hydroxypregnenolone sulfate + PAP in the cytosol. Alcohol Sulfotransferase (EC 2.8.2.2), encoded by SULT2B1.
- 17alpha-hydroxypregnenolone sulfate + H2O => 17alpha-hydroxypregnenolone + sulfate in the cytosol. HMR_1963 (EC 3.1.6.2), encoded by STS.
- 17alpha-hydroxypregnenolone + NAD+ => H+ + NADH + pregn-5-ene-3,20-dione-17-ol in the cytosol. 3Beta-Hydroxy-Delta5-Steroid Dehydrogenase (EC 1.1.1.145), encoded by HSD3B1 or HSD3B2. Closed in the default model.
- pregn-5-ene-3,20-dione-17-ol => 17alpha-hydroxyprogesterone in the cytosol. Steroid Delta-Isomerase (EC 5.3.3.1), encoded by HSD3B1 or HSD3B2. Closed in the default model.
- PAPS + pregnenolone => PAP + pregnenolone sulfate in the cytosol. HMR_1952 (EC 2.8.2.2), encoded by SULT2B1.
- H2O + pregnenolone sulfate => pregnenolone + sulfate in the cytosol. HMR_1953 (EC 3.1.6.2), encoded by STS.